De Novo Triacylglycerol Biosynthesis TG(18:4(6Z,9Z,12Z,15Z)/18:0/20:5(5Z,8Z,11Z,14Z,17Z)) (SMP0157964, PW159633)

Organism: Bos taurus
Category: Metabolite Pathway / Metabolic
Propagated by homology from SMP0025785

Summary
A triglyceride (TG, triacylglycerol, TAG, or triacylglyceride) is an ester derived from glycerol and three fatty acids. Triglycerides are the main constituents of body fat in humans and other animals, as well as vegetable fat. They are also present in the blood to enable the bidirectional transference of adipose fat and blood glucose from the liver, and are a major component of human skin oils. (Wikipedia) De novo biosynthesis of triglycerides is also known as the phosphatidic acid pathway, and it is mainly associated with the liver and adipose tissue. All membrane-localized enzymes are coloured dark green in the image. First, dihydroxyacetone phosphate (or glycerone phosphate) from glycolysis is used by the cytosolic enzyme glycerol-3-phosphate dehydrogenase [NAD(+)] to synthesize sn-glycerol 3-phosphate. Second, the mitochondrial outer membrane enzyme glycerol-3-phosphate acyltransferase esterifies an acyl-group to the sn-1 position of sn-glycerol 3-phosphate to form 1-acyl-sn-glycerol 3-phosphate (lysophosphatidic acid or LPA). The next three steps are localized to the endoplasmic reticulum membrane. The enzyme 1-acyl-sn-glycerol-3-phosphate acyltransferase converts LPA into phosphatidic acid (1,2-diacyl-sn-glycerol 3-phosphate) by esterifying an acyl-group to the sn-2 position of the glycerol backbone. Next, magnesium-dependent phosphatidate phosphatase catalyzes the conversion of phosphatidic acid into diacylglycerol. Last, the enzyme diacylglycerol O-acyltransferase synthesizes triacylglycerol from diacylglycerol and a fatty acyl-CoA.

Reactions among these elements
1. Dihydroxyacetone phosphate + NADH => Glycerol 3-phosphate + NAD; enzyme: Glycerol-3-phosphate dehydrogenase [NAD(+)], cytoplasmic (GPD1)
2. Stearidonoyl-CoA + Glycerol 3-phosphate => Coenzyme A + LysoPA(18:4(6Z,9Z,12Z,15Z)/0:0); enzyme: Glycerol-3-phosphate acyltransferase (GNPAT)
3. LysoPA(18:4(6Z,9Z,12Z,15Z)/0:0) + Stearoyl-CoA => Coenzyme A + PA(18:4(6Z,9Z,12Z,15Z)/18:0); enzyme: 1-Acyl-sn-glycerol-3-phosphate acyltransferase
4. PA(18:4(6Z,9Z,12Z,15Z)/18:0) + Water => DG(18:4(6Z,9Z,12Z,15Z)/18:0/0:0) + Phosphate; enzyme: Phosphatidate phosphatase
5. DG(18:4(6Z,9Z,12Z,15Z)/18:0/0:0) + Eicosapentaenoyl-CoA => TG(18:4(6Z,9Z,12Z,15Z)/18:0/20:5(5Z,8Z,11Z,14Z,17Z)) + Coenzyme A; enzyme: Diacylglycerol O-acyltransferase

Proteins
Glycerol-3-phosphate dehydrogenase [NAD(+)], cytoplasmic (GPD1, Q5EA88)

Metabolites
Coenzyme A; DG(18:4(6Z,9Z,12Z,15Z)/18:0/0:0); Dihydroxyacetone phosphate; Eicosapentaenoyl-CoA; Glycerol 3-phosphate; Hydrogen Ion; LysoPA(18:4(6Z,9Z,12Z,15Z)/0:0); NAD; NADH; PA(18:4(6Z,9Z,12Z,15Z)/18:0); Phosphate; Stearidonoyl-CoA; Stearoyl-CoA; TG(18:4(6Z,9Z,12Z,15Z)/18:0/20:5(5Z,8Z,11Z,14Z,17Z)); Water

References
PMID 16305752, PMID 16276094, PMID 11860120, PMID 19393038, PMID 11827942, PMID 12077321